KBase model GCF_000187005.1: Pyruvate metabolism
Organism: Thermus scotoductus SA-01
8 reactions and 8 genes.
The model file names no subsystems; reactions are grouped by the subsystem or pathway that their identifiers have in BiGG, VMH, KEGG or MetaCyc, so a group may be only a fragment of its pathway.

reaction | equation | compartment | EC | gene rule | PMID
phosphate:oxaloacetate carboxy-lyase (adding phosphate;phosphoenolpyruvate-forming) | Phosphate + Oxaloacetate + H+ <=> H2O + CO2 + Phosphoenolpyruvate | cytosol | 4.1.1.31 | TSC_RS06840 | -
ATP:pyruvate,phosphate phosphotransferase | ATP + Phosphate + Pyruvate <=> PPi + AMP + Phosphoenolpyruvate + 2 H+ | cytosol | 2.7.9.1 | TSC_RS05215 | -
(S)-lactaldehyde:NAD+ oxidoreductase | H2O + NAD + L-Lactaldehyde <=> NADH + 2 H+ + L-Lactate | cytosol | 1.2.1.-, 1.2.1.21, 1.2.1.22 | TSC_RS06565 | -
Acetyl phosphate phosphohydrolase | H2O + Acetylphosphate => Phosphate + Acetate + H+ | cytosol | 3.6.1.7 | TSC_RS03845 | -
(R)-S-Lactoylglutathione hydrolase | H2O + (R)-S-Lactoylglutathione => GSH + H+ + D-Lactate | cytosol | 3.1.2.6 | TSC_RS11375 | -
acetyl-CoA:glyoxylate C-acetyltransferase (thioester-hydrolysing, carboxymethyl-forming) | H2O + Acetyl-CoA + Glyoxalate => CoA + H+ + L-Malate | cytosol | 2.3.3.9, 4.1.3.2 | TSC_RS02675 | -
(S)-malate:NAD+ oxidoreductase (decarboxylating) | NAD + L-Malate => NADH + CO2 + Pyruvate | cytosol | 1.1.1.38, 1.1.1.39 | TSC_RS03360 | -
ATP:pyruvate,water phosphotransferase | H2O + ATP + Pyruvate => Phosphate + AMP + Phosphoenolpyruvate + 3 H+ | cytosol | 2.7.9.2 | TSC_RS10600 | -

Genes: TSC_RS10600, TSC_RS06840, TSC_RS06565, TSC_RS05215, TSC_RS03360, TSC_RS03845, TSC_RS11375, TSC_RS02675